KBase model GCF_000192745.1: genome-scale metabolic model of Polymorphum gilvum SL003B-26A1

The model has 1202 reactions, 1098 metabolites and 955 genes. Metabolites by compartment: cytosol 1023, extracellular space 75.
The model file names no subsystems; reactions are grouped by the subsystem or pathway that their identifiers have in BiGG, VMH, KEGG or MetaCyc, so a group may be only a fragment of its pathway.

Subsystems (reactions, genes):
- Reactions with no subsystem: 202, 212
- Glycerophospholipid metabolism: 97, 14
- Exchange and demand reactions: 77, 0
- Purine metabolism: 58, 57
- Transport: 51, 54
- Pyrimidine metabolism: 46, 38
- Porphyrin and chlorophyll metabolism: 37, 26
- Fatty acid biosynthesis: 30, 33
- Glycine, serine and threonine metabolism: 26, 36
- Valine, leucine and isoleucine degradation: 24, 43
- Arginine and proline metabolism: 21, 25
- Transport, Inner Membrane: 21, 88
- Glycolysis / Gluconeogenesis: 20, 31
- Phenylalanine, tyrosine and tryptophan biosynthesis: 19, 18
- Fatty acid elongation: 18, 24
- Lipopolysaccharide biosynthesis: 18, 11
- Glyoxylate and dicarboxylate metabolism: 17, 25
- Cysteine and methionine metabolism: 15, 18
- Alanine, aspartate and glutamate metabolism: 15, 23
- Nicotinate and nicotinamide metabolism: 14, 12
- Ubiquinone and other terpenoid-quinone biosynthesis: 14, 13
- Pentose phosphate pathway: 14, 17
- Folate biosynthesis: 13, 6
- Terpenoid backbone biosynthesis: 13, 7
- Histidine metabolism: 12, 17
- Vitamin B6 metabolism: 11, 7
- Citrate cycle (TCA cycle): 11, 12
- Pantothenate and CoA biosynthesis: 11, 10
- Oxidative Phosphorylation: 10, 16
- Lipopolysaccharide Biosynthesis / Recycling: 10, 0
- Riboflavin metabolism: 9, 5
- Amino sugar and nucleotide sugar metabolism: 9, 13
- Pyruvate metabolism: 9, 11
- Phenylalanine metabolism: 8, 15
- Pentose and glucuronate interconversions: 8, 8
- One carbon pool by folate: 8, 8
- Valine, leucine and isoleucine biosynthesis: 8, 11
- Lysine biosynthesis: 8, 5
- Peptidoglycan biosynthesis: 7, 4
- Propanoate metabolism: 7, 12
- Thiamine metabolism: 7, 7
- Tyrosine metabolism: 7, 6
- Tryptophan metabolism: 7, 5
- Inorganic Ion Transport and Metabolism: 7, 12
- Fatty Acid Degradation: 7, 27
- Benzoate degradation: 6, 10
- Streptomycin biosynthesis: 6, 6
- Nitrogen metabolism: 6, 6
- Glutathione metabolism: 5, 10
- beta-Alanine metabolism: 5, 21
- Alternate Carbon Metabolism: 5, 6
- Cofactor and Prosthetic Group Biosynthesis: 5, 5
- Fructose and mannose metabolism: 4, 6
- Starch and sucrose metabolism: 4, 3
- Lysine degradation: 4, 11
- Carbon fixation in photosynthetic organisms: 4, 9
- Carotenoid biosynthesis: 3, 1
- Sulfur metabolism: 3, 4
- D-Alanine metabolism: 3, 2
- D-Glutamine and D-glutamate metabolism: 3, 3
- Naphthalene degradation: 3, 1
- Synthesis and degradation of ketone bodies: 3, 7
- Glycerolipid metabolism: 3, 7
- Cysteine Metabolism: 2, 6
- glycerol-3-phosphate to cytochrome bo oxidase electron transfer: 2, 1
- Taurine and hypotaurine metabolism: 2, 4
- Transport, Vacuolar: 2, 1
- Inositol phosphate metabolism: 2, 1
- Methane metabolism: 2, 4
- superpathway of chorismate metabolism: 2, 1
- Citric Acid Cycle: 2, 6
- Biotin metabolism: 2, 2
- adenosylcobalamin biosynthesis II (aerobic): 2, 3
- Transport, extracellular: 2, 1
- long-chain fatty acid activation: 2, 10
- Lipid A-core biosynthesis (E. coli K-12): 2, 0
- Biosynthesis of siderophore group nonribosomal peptides: 1, 2
- superpathway of (Kdo)2-lipid A biosynthesis: 1, 1
- (aminomethyl)phosphonate degradation: 1, 1
- Polycyclic aromatic hydrocarbon degradation: 1, 1
- Purine and Pyrimidine Biosynthesis: 1, 1
- Cyanoamino acid metabolism: 1, 2
- Phosphonate and phosphinate metabolism: 1, 1
- Butirosin and neomycin biosynthesis: 1, 1
- catechol degradation to beta-ketoadipate: 1, 1
- superpathway of phospholipid biosynthesis I (bacteria): 1, 2
- Peptidoglycan Metabolism: 1, 1
- Lipoic acid metabolism: 1, 1
- superoxide radicals degradation: 1, 1
- Galactose metabolism: 1, 5
- Dioxin degradation: 1, 1
- Oxidoreduction of electron transfer metabolites: 1, 13
- rubber biosynthesis: 1, 1
- Alanine and Aspartate Metabolism: 1, 1
- Lipids: 1, 2
- ATP biosynthesis: 1, 6
- Butanoate metabolism: 1, 10
- acetoin degradation: 1, 5
- aerobic respiration I (cytochrome c): 1, 6
- Selenocompound metabolism: 1, 1
- pyruvate fermentation to hexanol (engineered): 1, 2
- Valine, leucine, and isoleucine metabolism: 1, 9
- Carbon fixation pathways in prokaryotes: 1, 6
- superpathway of cytosolic glycolysis (plants), pyruvate dehydrogenase and TCA cycle: 1, 3
- Channel-type facilitator: 1, 3
- trehalose biosynthesis I: 1, 1
- Nucleotide Metabolism: 1, 1
- superpathway of histidine, purine, and pyrimidine biosynthesis: 1, 1
- Transport, Outer Membrane Porin: 1, 1
- pentose phosphate pathway (oxidative branch) I: 1, 1
- Fatty acid activation: 1, 10
- Fatty acid synthesis: 1, 0
- L-lysine biosynthesis I: 1, 0
- Toluene degradation: 1, 0
- Threonine and Lysine Metabolism: 1, 0
- Teichoic acid biosynthesis: 1, 0

Biomass reaction GramNegativeBiomass auto biomass: 35.5403 H2O + 40.1102 ATP + 0.00309647 NAD + 0.00309647 NADP + 0.00309647 CoA + 0.00309647 FAD + 0.00309647 Pyridoxal phosphate + 0.00309647 S-Adenosyl-L-methionine + 0.219088 L-Glutamate + 0.00309647 Heme + 0.00309647 Mn2+ + 0.50987 Glycine + 0.00309647 Zn2+ + 0.427934 L-Alanine + 0.135407 GTP + 0.285438 L-Lysine + 0.200831 L-Aspartate + 0.00309647 GSH + 0.00309647 Sulfate + 0.246697 L-Arginine + 0.0841036 CTP + 0.219088 L-Glutamine + 0.179456 L-Serine + 0.00309647 TPP + 0.00309647 Cu2+ + 0.127801 L-Methionine + 0.0908319 UTP + 0.00309647 Ca2+ + 0.0472019 L-Tryptophan + 0.154519 L-Phenylalanine + 0.120677 L-Tyrosine + 0.0761465 L-Cysteine + 0.00309647 Tetrahydrofolate + 0.00309647 Cl- + 0.375389 L-Leucine + 0.0105397 dATP + 0.00309647 Putrescine + 0.0792636 L-Histidine + 0.184355 L-Proline + 0.200831 L-Asparagine + 0.00309647 Co2+ + 0.352233 L-Valine + 0.211073 L-Threonine + 0.00309647 Calomide + 0.00309647 10-Formyltetrahydrofolate + 0.00309647 K+ + 0.00309647 Riboflavin + 0.0214959 dGTP + 0.00309647 Mg + 0.00309647 Spermidine + 0.241799 L-Isoleucine + 0.00309647 5-Methyltetrahydrofolate + 0.0214959 dCTP + 0.0105397 TTP + 0.00309647 Siroheme + 0.0250106 Bactoprenyl diphosphate + 0.00309647 Fe2+ + 0.00309647 fe3 + 0.00309647 ACP + 0.00309647 2-Demethylmenaquinone 8 + 0.0250106 core oligosaccharide lipid A + 0.00309647 Menaquinone 8 + 0.010648 phosphatidylethanolamine dioctadecanoyl + 0.010648 Phosphatidylglycerol dioctadecanoyl + 0.00309647 Ubiquinone-8 + 0.0250106 Peptidoglycan polymer (n subunits) + 0.010648 Diisoheptadecanoylphosphatidylethanolamine + 0.010648 Dianteisoheptadecanoylphosphatidylethanolamine + 0.010648 Diisoheptadecanoylphosphatidylglycerol + 0.010648 Dianteisoheptadecanoylphosphatidylglycerol + 0.010648 Stearoylcardiolipin (B. subtilis) + 0.010648 Isoheptadecanoylcardiolipin (B. subtilis) + 0.010648 Anteisoheptadecanoylcardiolipin (B. subtilis) + Protein biosynthesis + DNA replication + RNA transcription => 40 ADP + 39.9969 Phosphate + 0.484589 PPi + 40 H+ + 0.00309647 Dimethylbenzimidazole + 0.00309647 Cobinamide + Biomass + 0.00309647 apo-ACP + 0.0250106 Peptidoglycan polymer (n-1 subunits)